One subsystem of The Consensus Genome-Scale Metabolic Model of Yeast (hongzhonglu/digital_cell_course), a genome-scale metabolic model of Saccharomyces cerevisiae S288C: 33 reactions and 7 genes.

reaction | equation | compartment | EC | gene rule | PMID
reduced glutathione via ABC system | ATP [cytoplasm] + glutathione [cytoplasm] + H2O [cytoplasm] -> ADP [cytoplasm] + glutathione [vacuole] + H+ [cytoplasm] + phosphate [cytoplasm] | several | - | YCF1 [YDR135C] | 9729482
glutathione transport | glutathione [cytoplasm] <-> glutathione [vacuole] | several | - | YCF1 [YDR135C] or BPT1 [YLL015W] | 10790694
glycogen vacuolar 'transport' via autophagy | glycogen [cytoplasm] -> glycogen [vacuole] | several | - | - | 11486014
L-cystine transport | H+ [vacuole] + L-cystine [vacuole] -> H+ [cytoplasm] + L-cystine [cytoplasm] | several | - | ERS1 [YCR075C] | 11689434
glucose transport, vacuolar | D-glucose [cytoplasm] <-> D-glucose [vacuole] | several | - | VVS1 [YBR241C] | -
H+ diffusion | H+ [cytoplasm] <-> H+ [vacuole] | several | - | - | -
trehalose vacuolar transport | trehalose [cytoplasm] <-> trehalose [vacuole] | several | - | - | -
water diffusion | H2O [cytoplasm] <-> H2O [vacuole] | several | - | - | -
Probable vacuolar amino acid transporter YPQ3 (PQ-loop repeat-containing protein 3) (Protein RTC2) (Restriction of telomere capping protein 2) | L-arginine [vacuole] <-> L-arginine [cytoplasm] | several | - | RTC2 [YBR147W] or YPQ2 [YDR352W] | -
Probable vacuolar amino acid transporter YPQ3 (PQ-loop repeat-containing protein 3) (Protein RTC2) (Restriction of telomere capping protein 2) | L-histidine [vacuole] <-> L-histidine [cytoplasm] | several | - | RTC2 [YBR147W] or YPQ2 [YDR352W] | -
Probable vacuolar amino acid transporter YPQ3 (PQ-loop repeat-containing protein 3) (Protein RTC2) (Restriction of telomere capping protein 2) | L-lysine [vacuole] <-> L-lysine [cytoplasm] | several | - | RTC2 [YBR147W] or YPQ2 [YDR352W] | -
Probable metabolite transport protein YBR241C | D-fructose [cytoplasm] <-> D-fructose [vacuole] | several | - | VVS1 [YBR241C] | -
Probable metabolite transport protein YBR241C | D-galactose [cytoplasm] <-> D-galactose [vacuole] | several | - | VVS1 [YBR241C] | -
Calcium-transporting ATPase 2 (EC 3.6.3.8) (Vacuolar Ca(2+)-ATPase) | H2O [vacuole] + Ca(2+) [cytoplasm] + ATP [vacuole] -> H+ [vacuole] + phosphate [vacuole] + Ca(2+) [vacuole] + ADP [vacuole] | several | 3.6.3.8 | PMC1 [YGL006W] | -
L-alanyl-L-glutamate transport in via proton symport | H+ [cytoplasm] + Ala-Glu [cytoplasm] <-> H+ [vacuole] + Ala-Glu [vacuole] | several | - | - | -
Ala-Thr transport via proton symport | H+ [cytoplasm] + Ala-Thr [cytoplasm] <-> H+ [vacuole] + Ala-Thr [vacuole] | several | - | - | -
Gly-Met transport via proton symport | H+ [cytoplasm] + Gly-Met [cytoplasm] <-> H+ [vacuole] + Gly-Met [vacuole] | several | - | - | -
Gly-Gln transport via proton symport | H+ [cytoplasm] + Gly-Gln [cytoplasm] <-> H+ [vacuole] + Gly-Gln [vacuole] | several | - | - | -
Ala-Gln transport via proton symport | H+ [cytoplasm] + Ala-Gln [cytoplasm] <-> H+ [vacuole] + Ala-Gln [vacuole] | several | - | - | -
Ala-His transport via proton symport | H+ [cytoplasm] + Ala-His [cytoplasm] <-> H+ [vacuole] + Ala-His [vacuole] | several | - | - | -
ala-L-asp-L transport via proton symport | H+ [cytoplasm] + Ala-Asp [cytoplasm] <-> H+ [vacuole] + Ala-Asp [vacuole] | several | - | - | -
Gly-Glu transport via proton symport (cytosol to vacuole) | H+ [cytoplasm] + Gly-Glu [cytoplasm] <-> H+ [vacuole] + Gly-Glu [vacuole] | several | - | - | -
L-methionine transport, vacuoluar | L-methionine [cytoplasm] <-> L-methionine [vacuole] | several | - | - | -
L-threonine transport, vacuoluar | L-threonine [cytoplasm] <-> L-threonine [vacuole] | several | - | - | -
Met-Ala transport via proton symport (cytosol to vacuole) | H+ [cytoplasm] + Met-Ala [cytoplasm] <-> H+ [vacuole] + Met-Ala [vacuole] | several | - | - | -
Ala-Leu transport via proton symport (cytosol to vacuole) | H+ [cytoplasm] + Ala-Leu [cytoplasm] <-> H+ [vacuole] + Ala-Leu [vacuole] | several | - | - | -
L-alanylglycine transport via proton antiport | H+ [cytoplasm] + Ala-Gly [cytoplasm] <-> H+ [vacuole] + Ala-Gly [vacuole] | several | - | - | -
Gly-Asn transport via proton symport | H+ [cytoplasm] + Gly-Asn [cytoplasm] <-> H+ [vacuole] + Gly-Asn [vacuole] | several | - | - | -
L-alanine transport in via proton symport | H+ [cytoplasm] + L-alanine [cytoplasm] <-> H+ [vacuole] + L-alanine [vacuole] | several | - | - | -
Glycine transport (vacuole) | H+ [cytoplasm] + L-glycine [cytoplasm] <-> H+ [vacuole] + L-glycine [vacuole] | several | - | - | -
ATP transport | ATP [cytoplasm] + ADP [vacuole] <-> ADP [cytoplasm] + ATP [vacuole] | several | 2.7.4.6 | - | -
D-mannose 6-phosphate transport | D-mannose 6-phosphate [cytoplasm] <-> D-mannose 6-phosphate [vacuole] | several | - | - | -
polyphosphate transport, v-c | H+ [vacuole] + polyphosphate [vacuole] <-> H+ [cytoplasm] + polyphosphate [cytoplasm] | several | - | - | -

Genes: YCF1, BPT1, ERS1, VVS1, RTC2, YPQ2, PMC1

Subsystem: Transport [c, v]